One subsystem of iCBI665 (TrinhLab/ctherm-gem), a genome-scale metabolic model of an organism or community that the file does not name: 5 reactions and 4 genes.
The model file names no subsystems; reactions are grouped by the subsystem or pathway that their identifiers have in BiGG, VMH, KEGG or MetaCyc, so a group may be only a fragment of its pathway.

1. 2 3 Dihydroxy 3 methylbutanoate NADP plus oxidoreductase isomerizing, EC 1.1.1.86
   NADP + 2,3-Dihydroxy-isovalerate <-> NADPH + H+ + 2-Oxo-3-hydroxyisovalerate  (cytosol_0)
   Genes: CLO1313_RS00540_CDS_1

2. 2 Acetolactate methylmutase, EC 1.1.1.86, 5.4.99.3
   ALCTT <-> 2-Oxo-3-hydroxyisovalerate  (cytosol_0)
   Genes: CLO1313_RS00540_CDS_1

3. S 2 Aceto 2 hydroxybutanoate pyruvate lyase carboxylating, EC 2.2.1.6
   2-Oxobutyrate + 2-Hydroxyethyl-ThPP -> TPP + 2-Aceto-2-hydroxybutanoate  (cytosol_0)
   Genes: CLO1313_RS00530_CDS_1 or CLO1313_RS00535_CDS_1 or CLO1313_RS01575_CDS_1

4. S 2 Aceto 2 hydroxybutanoate NADP plus oxidoreductase isomerizing, EC 1.1.1.86, 5.4.99.3
   2-Aceto-2-hydroxybutanoate <-> (R)-3-Hydroxy-3-methyl-2-oxopentanoate  (cytosol_0)
   Genes: CLO1313_RS00540_CDS_1

5. 2 3 Dihydroxy 3 methylpentanoate NADP plus oxidoreductase isomerizing, EC 1.1.1.86
   NADP + 2,3-Dihydroxy-3-methylvalerate <-> NADPH + H+ + (R)-3-Hydroxy-3-methyl-2-oxopentanoate  (cytosol_0)
   Genes: CLO1313_RS00540_CDS_1

Genes: CLO1313_RS00540_CDS_1, CLO1313_RS00530_CDS_1, CLO1313_RS00535_CDS_1, CLO1313_RS01575_CDS_1

Subsystem: Valine, leucine and isoleucine biosynthesis